Pathway: Vancomycin resistance - Alicycliphilus denitrificans K601
KEGG pathway adk01502
Organism: Alicycliphilus denitrificans K601 (Prokaryotes > Bacteria > Betaproteobacteria > Alicycliphilus)
Derived from the reference map by orthology, which does not show that the pathway is active here.
Only part of this genome's gene assignments is listed here.
Class: Human Diseases > Drug resistance: antimicrobial

[Genes]
- Alide2_4062: phospho-N-acetylmuramoyl-pentapeptide-transferase [K01000; EC 2.7.8.13]
- Alide2_0237: Alanine racemase [K01775; EC 5.1.1.1]
- Alide2_4564: alanine racemase [K01775; EC 5.1.1.1]
- Alide2_4057: D-alanine/D-alanine ligase [K01921; EC 6.3.2.4]
- Alide2_4063: UDP-N-acetylmuramoylalanyl-D-glutamyl-2,6-diaminopimelate/D-alanyl-D-alanyl ligase [K01929; EC 6.3.2.10]
- Alide2_4059: UDP-N-acetylglucosamine--N-acetylmuramyl-(pentapeptide) pyrophosphoryl-undecaprenol N-acetylglucosamine transferase [K02563; EC 2.4.1.227]
